AGORA2 Ruminococcaceae nov ERR1204059: Nucleotide salvage pathway
Organism: Ruminococcaceae nov ERR1204059
3 reactions and 2 genes.

reaction | equation | compartment | EC | gene rule | PMID
Guanine Phosphoribosyltransferase | Guanine + 5-Phospho-alpha-D-ribose 1-diphosphate => GMP + Diphosphate | cytosol | 2.4.2.22, 2.4.2.7, 2.4.2.8 | ERR1204059.contigs.RAST.CDS.559 | -
Hypoxanthine Phosphoribosyltransferase (Hypoxanthine) | Hypoxanthine + 5-Phospho-alpha-D-ribose 1-diphosphate => IMP + Diphosphate | cytosol | 2.4.2.8 | ERR1204059.contigs.RAST.CDS.559 | -
uracil phosphoribosyltransferase | 5-Phospho-alpha-D-ribose 1-diphosphate + uracil => Diphosphate + UMP | cytosol | 2.4.2.9 | unknown gene and ERR1204059.contigs.RAST.CDS.395 | -